Pathway: Acarbose and validamycin biosynthesis - Dokdonia sp. Dokd-P16
KEGG pathway dod00525
Organism: Dokdonia sp. Dokd-P16 (Prokaryotes > Bacteria > Bacteroidota > Dokdonia)
Genes are placed on KEGG's reference pathway by orthology. The organism may not use every step.
Class: Metabolism > Biosynthesis of other secondary metabolites

Reactions
* D-Glucose 1-phosphate => dTDP-glucose. dTTP + D-Glucose 1-phosphate <=> Diphosphate + dTDP-glucose (R02328, EC 2.7.7.24). Catalysed by glucose-1-phosphate thymidylyltransferase: rfbA (DCS32_13415), DCS32_05835.
* dTDP-glucose => dTDP-4-oxo-6-deoxy-D-glucose. dTDP-glucose <=> dTDP-4-oxo-6-deoxy-D-glucose + H2O (R06513, EC 4.2.1.46). Catalysed by dTDP-glucose 4,6-dehydratase: rfbB (DCS32_13410), DCS32_05985.
